Phosphatidylinositol phosphate metabolism in Homo sapiens
Subsystem of ecModel_batch (SysBioChalmers/EnzymeConstrained_humanModels), a genome-scale metabolic model of Homo sapiens. It holds 13 reactions and 9 genes.

1. Phospholipase D (No1) (RE3273CNo1)
   H2O [cytosol] + PI pool [cytosol] + 0.00029869 prot_O14939 [extracellular] => H+ [cytosol] + inositol [cytosol] + phosphatidate-LD-PI pool [cytosol]
   Genes: PLD2

2. Phospholipase D (No1) (RE3273RNo1)
   H2O [endoplasmic reticulum] + PI pool [endoplasmic reticulum] + 0.00029869 prot_Q13393 [extracellular] => H+ [endoplasmic reticulum] + inositol [endoplasmic reticulum] + phosphatidate-LD-PI pool [endoplasmic reticulum]
   Genes: PLD1

3. Phosphatidylinositol-3,4-Bisphosphate 4-Phosphatase (No1) (RE1447MNo1)
   H2O [mitochondria] + phosphatidylinositol-4,5-bisphosphate [mitochondria] + 5.0413e-07 prot_Q9NWU1 [extracellular] => Pi [mitochondria] + 1-phosphatidyl-1D-myo-inositol-5-phosphate [mitochondria]
   Genes: OXSM

4. 1-Phosphatidylinositol 4-Kinase (arm) (arm_RE2972M)
   ATP + 1-phosphatidyl-1D-myo-inositol-5-phosphate => pmet_RE2972M  (mitochondria)
   Genes: PI4KB or PI4KA

5. 1-Phosphatidylinositol 4-Kinase (No1) (RE2972MNo1)
   0.00010028 prot_Q9UBF8 [extracellular] + pmet_RE2972M [mitochondria] => ADP [mitochondria] + H+ [mitochondria] + phosphatidylinositol-4,5-bisphosphate [mitochondria]
   Genes: PI4KB

6. 1-Phosphatidylinositol 4-Kinase (No2) (RE2972MNo2)
   0.00010028 prot_P42356 [extracellular] + pmet_RE2972M [mitochondria] => ADP [mitochondria] + H+ [mitochondria] + phosphatidylinositol-4,5-bisphosphate [mitochondria]
   Genes: PI4KA

7. Phosphatidylinositol-3,4-Bisphosphate 4-Phosphatase (reversible) (No1) (RE1447M_REVNo1)
   Pi [mitochondria] + 1-phosphatidyl-1D-myo-inositol-5-phosphate [mitochondria] + 5.0413e-07 prot_Q9NWU1 [extracellular] => H2O [mitochondria] + phosphatidylinositol-4,5-bisphosphate [mitochondria]
   Genes: OXSM

8. 1-Phosphatidylinositol-4-Phosphate 5-Kinase (arm) (arm_RE1957R)
   ATP + phosphatidylinositol-3,5-bisphosphate => pmet_RE1957R  (endoplasmic reticulum)
   Genes: PIP4K2A or PIP4K2C or PIP4K2B

9. 1-Phosphatidylinositol-4-Phosphate 5-Kinase (No1) (RE1957RNo1)
   0.026455 prot_P48426 [extracellular] + pmet_RE1957R [endoplasmic reticulum] => ADP [endoplasmic reticulum] + H+ [endoplasmic reticulum] + phosphatidylinositol-3,4,5-trisphosphate [endoplasmic reticulum]
   Genes: PIP4K2A

10. Phosphatidylinositol-3,4,5-Trisphosphate 3-Phosphatase (No1) (RE3268RNo1)
   H2O [endoplasmic reticulum] + phosphatidylinositol-3,4,5-trisphosphate [endoplasmic reticulum] + 0.0023148 prot_Q6XPS3 [extracellular] => phosphatidylinositol-3,5-bisphosphate [endoplasmic reticulum] + Pi [endoplasmic reticulum]
   Genes: TPTE2

11. Phosphatidylinositol-3,4,5-Trisphosphate 3-Phosphatase (reversible) (No1) (RE3268R_REVNo1)
   phosphatidylinositol-3,5-bisphosphate [endoplasmic reticulum] + Pi [endoplasmic reticulum] + 0.0023148 prot_Q6XPS3 [extracellular] => H2O [endoplasmic reticulum] + phosphatidylinositol-3,4,5-trisphosphate [endoplasmic reticulum]
   Genes: TPTE2

12. 1-Phosphatidylinositol-4-Phosphate 5-Kinase (No2) (RE1957RNo2)
   0.026455 prot_Q8TBX8 [extracellular] + pmet_RE1957R [endoplasmic reticulum] => ADP [endoplasmic reticulum] + H+ [endoplasmic reticulum] + phosphatidylinositol-3,4,5-trisphosphate [endoplasmic reticulum]
   Genes: PIP4K2C

13. 1-Phosphatidylinositol-4-Phosphate 5-Kinase (No3) (RE1957RNo3)
   0.026455 prot_P78356 [extracellular] + pmet_RE1957R [endoplasmic reticulum] => ADP [endoplasmic reticulum] + H+ [endoplasmic reticulum] + phosphatidylinositol-3,4,5-trisphosphate [endoplasmic reticulum]
   Genes: PIP4K2B

Genes: OXSM, PIP4K2A, PIP4K2C, PIP4K2B, PI4KB, PI4KA, TPTE2, PLD2, PLD1